Riboflavin metabolism in an organism or community that the file does not name
Subsystem of Thioalkalivibrio_SEED_model (Leosair/MetNet), a genome-scale metabolic model of an organism or community that the file does not name. It holds 8 reactions and 7 genes.
The model file names no subsystems; reactions are grouped by the subsystem or pathway that their identifiers have in BiGG, VMH, KEGG or MetaCyc, so a group may be only a fragment of its pathway.

1. D ribulose 5 phosphate formate lyase L 3 4 dihydroxybutan 2 one 4 phosphate forming (rxn05040_c0), EC 4.1.99.12
   D-Ribulose5-phosphate → Formate + H+ + 3-4-dihydroxy-2-butanone4-phosphate  (cytosol_0)
   Genes: fig.6666666.1085954.peg.1673 and fig.6666666.1085954.peg.1673

2. 5 amino 6 D ribitylaminouracil butanedionetransferase (rxn03080_c0), EC 2.5.1.78
   4--1-D-Ribitylamino-5-aminouracil + 3-4-dihydroxy-2-butanone4-phosphate ⇌ 2 H2O + Phosphate + H+ + 6-7-Dimethyl-8--1-D-ribityllumazine  (cytosol_0)
   Genes: fig.6666666.1085954.peg.1674

3. 6 7 Dimethyl 8 1 D ribityllumazine 6 7 dimethyl 8 1 D ribityllumazine 2 3 butanediyltransferase (rxn00048_c0), EC 2.5.1.9
   H+ + 2 6-7-Dimethyl-8--1-D-ribityllumazine → Riboflavin + 4--1-D-Ribitylamino-5-aminouracil  (cytosol_0)
   Genes: fig.6666666.1085954.peg.1672

4. ATP:riboflavin 5'-phosphotransferase (rxn00392_c0), EC 2.7.1.26
   ATP + Riboflavin ⇌ ADP + FMN + H+  (cytosol_0)
   Genes: fig.6666666.1085954.peg.2041 and fig.6666666.1085954.peg.2041

5. ATP:FMN adenylyltransferase (rxn00122_c0), EC 2.7.7.2
   ATP + FMN → PPi + FAD  (cytosol_0)
   Genes: fig.6666666.1085954.peg.2041 and fig.6666666.1085954.peg.2041

6. GTP 7 8 8 9 dihydrolase diphosphate forming (rxn00300_c0), EC 3.5.4.25
   3 H2O + GTP → PPi + Formate + 3 H+ + 2,5-Diamino-6-(5'-phosphoribosylamino)-4-pyrimidineone  (cytosol_0)
   Genes: fig.6666666.1085954.peg.1673

7. 2 5 Diamino 6 hydroxy 4 5 phosphoribosylamino pyrimidine 2 aminohydrolase (rxn02475_c0), EC 3.5.4.26
   H2O + H+ + 2,5-Diamino-6-(5'-phosphoribosylamino)-4-pyrimidineone → NH3 + 5-Amino-6--5-phosphoribosylaminouracil  (cytosol_0)
   Genes: ((fig.6666666.1085954.peg.1671 or fig.6666666.1085954.peg.824) and (fig.6666666.1085954.peg.1671 or fig.6666666.1085954.peg.824)) or fig.6666666.1085954.peg.697

8. 5-amino-6-(5-phosphoribitylamino)uracil:NADP+ 1'-oxidoreductase (rxn02474_c0), EC 1.1.1.193
   NADP + 5-Amino-6--5-phosphoribitylaminouracil ⇌ NADPH + H+ + 5-Amino-6--5-phosphoribosylaminouracil  (cytosol_0)
   Genes: (fig.6666666.1085954.peg.1671 or fig.6666666.1085954.peg.824) or (fig.6666666.1085954.peg.1671 or fig.6666666.1085954.peg.824)

Genes: fig.6666666.1085954.peg.1673, fig.6666666.1085954.peg.2041, fig.6666666.1085954.peg.1674, fig.6666666.1085954.peg.1672, fig.6666666.1085954.peg.1671, fig.6666666.1085954.peg.824, fig.6666666.1085954.peg.697